Cardiolipin Biosynthesis CL(20:2(11Z,14Z)/22:5(7Z,10Z,13Z,16Z,19Z)/20:4(5Z,8Z,11Z,14Z)/20:5(5Z,8Z,11Z,14Z,17Z)) (SMP0341593)

Organism: Mus musculus
Category: Metabolite Pathway / Metabolic

Description
Cardiolipin (CL) is an important component of the inner mitochondrial membrane where it constitutes about 20% of the total lipid composition. It is essential for the optimal function of numerous enzymes that are involved in mitochondrial energy metabolism (Wikipedia). Cardiolipin biosynthesis occurs mainly in the mitochondria, but there also exists an alternative synthesis route for CDP-diacylglycerol that takes place in the endoplasmic reticulum. This second route may supplement this pathway. All membrane-localized enzymes are coloured dark green in the image. First, dihydroxyacetone phosphate (or glycerone phosphate) from glycolysis is used by the cytosolic enzyme glycerol-3-phosphate dehydrogenase [NAD(+)] to synthesize sn-glycerol 3-phosphate. Second, the mitochondrial outer membrane enzyme glycerol-3-phosphate acyltransferase esterifies an acyl-group to the sn-1 position of sn-glycerol 3-phosphate to form 1-acyl-sn-glycerol 3-phosphate (lysophosphatidic acid or LPA). Third, the enzyme 1-acyl-sn-glycerol-3-phosphate acyltransferase converts LPA into phosphatidic acid (PA or 1,2-diacyl-sn-glycerol 3-phosphate) by esterifying an acyl-group to the sn-2 position of the glycerol backbone. PA is then transferred to the inner mitochondrial membrane to continue cardiolipin synthesis. Fourth, magnesium-dependent phosphatidate cytidylyltransferase catalyzes the conversion of PA into CDP-diacylglycerol. Fifth, CDP-diacylglycerol--glycerol-3-phosphate 3-phosphatidyltransferase synthesizes phosphatidylglycerophosphate (PGP). Sixth, phosphatidylglycerophosphatase and protein-tyrosine phosphatase dephosphorylates PGP to form phosphatidylglycerol (PG). Last, cardiolipin synthase catalyzes the synthesis of cardiolipin by transferring a phosphatidyl group from a second CDP-diacylglycerol to PG. It requires a divalent metal cation cofactor.

References
PMID 3027100, PMID 3755721, PMID 3015943, PMID 1721057, PMID 16682971, PMID 16141072